De Novo Triacylglycerol Biosynthesis TG(8:0/a-15:0/19:0) (PW147503)

Organism: Mus musculus
Category: Metabolic
Propagated by homology from PW038312

Reactions among these elements
1. Dihydroxyacetone phosphate + NADH => Glycerol 3-phosphate + NAD; catalysed by Glycerol-3-phosphate dehydrogenase [NAD(+)], cytoplasmic (Gpd1)
2. Octanoyl-CoA + Glycerol 3-phosphate => Coenzyme A + LysoPA(8:0/0:0); catalysed by Glycerol-3-phosphate acyltransferase (Gpam)
3. LysoPA(8:0/0:0) + Anteisopentadecanoyl-CoA => Coenzyme A + PA(8:0/a-15:0); catalysed by 1-Acyl-sn-glycerol-3-phosphate acyltransferase (Agpat2)
4. PA(8:0/a-15:0) + Water => DG(8:0/a-15:0/0:0) + Phosphate; catalysed by Phosphatidate phosphatase (Lpin1)
5. DG(8:0/a-15:0/0:0) + Nonadecanoyl-CoA => TG(8:0/a-15:0/19:0) + Coenzyme A; catalysed by Diacylglycerol O-acyltransferase

Proteins
Glycerol-3-phosphate dehydrogenase [NAD(+)], cytoplasmic (Gpd1, P13707)

Metabolites
Anteisopentadecanoyl-CoA; Coenzyme A; DG(8:0/a-15:0/0:0); Dihydroxyacetone phosphate; Glycerol 3-phosphate; Hydrogen Ion; LysoPA(8:0/0:0); NAD; NADH; Nonadecanoyl-CoA; Octanoyl-CoA; PA(8:0/a-15:0); Phosphate; TG(8:0/a-15:0/19:0); Water

Description
A triglyceride (TG, triacylglycerol, TAG, or triacylglyceride) is an ester derived from glycerol and three fatty acids. Triglycerides are the main constituents of body fat in humans and other animals, as well as vegetable fat. They are also present in the blood to enable the bidirectional transference of adipose fat and blood glucose from the liver, and are a major component of human skin oils. (Wikipedia) De novo biosynthesis of triglycerides is also known as the phosphatidic acid pathway, and it is mainly associated with the liver and adipose tissue. All membrane-localized enzymes are coloured dark green in the image. First, dihydroxyacetone phosphate (or glycerone phosphate) from glycolysis is used by the cytosolic enzyme glycerol-3-phosphate dehydrogenase [NAD(+)] to synthesize sn-glycerol 3-phosphate. Second, the mitochondrial outer membrane enzyme glycerol-3-phosphate acyltransferase esterifies an acyl-group to the sn-1 position of sn-glycerol 3-phosphate to form 1-acyl-sn-glycerol 3-phosphate (lysophosphatidic acid or LPA). The next three steps are localized to the endoplasmic reticulum membrane. The enzyme 1-acyl-sn-glycerol-3-phosphate acyltransferase converts LPA into phosphatidic acid (1,2-diacyl-sn-glycerol 3-phosphate) by esterifying an acyl-group to the sn-2 position of the glycerol backbone. Next, magnesium-dependent phosphatidate phosphatase catalyzes the conversion of phosphatidic acid into diacylglycerol. Last, the enzyme diacylglycerol O-acyltransferase synthesizes triacylglycerol from diacylglycerol and a fatty acyl-CoA.